One subsystem of SRR22360830_bin.22 (ParkinsonLab/Chicken_microbiome), a genome-scale metabolic model of an organism or community that the file does not name: 6 reactions and 2 genes.
The model file names no subsystems; reactions are grouped by the subsystem or pathway that their identifiers have in BiGG, VMH, KEGG or MetaCyc, so a group may be only a fragment of its pathway.

- 5-10-Methylenetetrahydrofolate + dUMP => dTMP + Dihydrofolate in the cytosol. 5,10-Methylenetetrahydrofolate:dUMP C-methyltransferase (EC 2.1.1.45), encoded by k141_82955_3822_2929.
- 5-10-Methylenetetrahydrofolate + dUMP + FMNH2 <=> H+ + Tetrahydrofolate + dTMP + FMN in the cytosol. TMDSf (EC 2.1.1.45), encoded by k141_82955_3822_2929.
- H+ + ATP + Formate => H2O + CO2 + dATP in the cytosol. Anaerobic Adenosine desoxribonucleotide-triphosphate reductase (EC 1.1.98.6), encoded by k141_54563_6439_4190.
- H+ + CTP + Formate => H2O + CO2 + dCTP in the cytosol. Anaerobic Cytosine desoxribonucleotide-triphosphate reductase (EC 1.1.98.6), encoded by k141_54563_6439_4190.
- H+ + GTP + Formate => H2O + CO2 + dGTP in the cytosol. Anaerobic Guanine desoxribonucleotide-triphosphate reductase (EC 1.1.98.6), encoded by k141_54563_6439_4190.
- H+ + UTP + Formate => H2O + CO2 + dUTP in the cytosol. Anaerobic Uridine desoxribonucleotide-triphosphate reductase (EC 1.1.98.6), encoded by k141_54563_6439_4190.

Genes: k141_82955_3822_2929, k141_54563_6439_4190

Subsystem: pyrimidine deoxyribonucleotides de novo biosynthesis II